GCF_900114575.1 (pascalaldo/bigg_models_data): Phenylalanine, tyrosine and tryptophan biosynthesis
Organism: an organism or community that the file does not name
4 reactions and 4 genes.
The model file names no subsystems; reactions are grouped by the subsystem or pathway that their identifiers have in BiGG, VMH, KEGG or MetaCyc, so a group may be only a fragment of its pathway.

1. Anthranilate synthase 2 (ANS2), EC 4.1.3.27
   Chorismate + Ammonium → Anthranilate + H2O + H+ + Pyruvate  (cytosol)
   Genes: CLOINNGCF_900114575_03415 and CLOINNGCF_900114575_03420

2. ARNO
   L-Arogenate + NAD+ → CO2 + H+ + NADH + L-Tyrosine  (cytosol)
   Genes: CLOINNGCF_900114575_17715

3. L-Arogenate hydro-lyase (AROH), EC 4.2.1.51, 4.2.1.91
   L-Arogenate → CO2 + H2O + L-Phenylalanine  (cytosol)
   Genes: CLOINNGCF_900114575_17740

4. C4HP
   3-(4-Hydroxyphenyl)pyruvate + H+ ⇌ 4-Hydroxyphenylacetaldehyde + CO2  (cytosol)